One subsystem of The Consensus Genome-Scale Metabolic Model of Yeast (hongzhonglu/digital_cell_course), a genome-scale metabolic model of Saccharomyces cerevisiae S288C: 9 reactions and 11 genes.

1. phosphoglucosamine mutase, EC 5.4.2.3
   alpha-D-glucosamine 1-phosphate <=> alpha-D-glucosamine 6-phosphate  (cytoplasm)
   Genes: PCM1 [YEL058W]
   Evidence: PMID 8174553

2. glucosamine-6-phosphate deaminase
   alpha-D-glucosamine 6-phosphate + H2O => ammonium + D-fructose 6-phosphate  (cytoplasm)
   Evidence: PMID 369615

3. N-acetylglucosamine-6-phosphate synthase, EC 2.3.1.4
   acetyl-CoA + alpha-D-glucosamine 6-phosphate => CoA + H+ + N-acetyl-D-glucosamine 6-phosphate  (cytoplasm)
   Genes: GNA1 [YFL017C]
   Evidence: PMID 9867860
   Note: alternative MetaNetX ID MNXR124394 (PR #220) | rxnDirection curated (PR #227)

4. phosphoacetylglucosamine mutase, EC 5.4.2.3
   N-acetyl-D-glucosamine 6-phosphate <=> N-acetyl-alpha-D-glucosamine 1-phosphate  (cytoplasm)
   Genes: PCM1 [YEL058W]
   Evidence: PMID 8174553

5. UDP-N-acetylglucosamine diphosphorylase, EC 2.7.7.23
   H+ + N-acetyl-alpha-D-glucosamine 1-phosphate + UTP <=> diphosphate + UDP-N-acetyl-alpha-D-glucosamine  (cytoplasm)
   Genes: QRI1 [YDL103C]
   Evidence: PMID 16408321

6. chitin synthase, EC 2.4.1.16
   UDP-N-acetyl-alpha-D-glucosamine => chitin + H+ + UDP  (cytoplasm)
   Genes: CHS3 [YBR023C] or CHS2 [YBR038W] or CHS1 [YNL192W]
   Evidence: PMID 16408321

7. [1,4-(N-Acetyl-beta-D-glucosaminyl)]n glycanohydrolase, EC 3.2.1.14
   chitin + H2O <=> N-Acetyl-D-glucosamine  (cytoplasm)
   Genes: CTS2 [YDR371W] or CTS1 [YLR286C]
   Note: added after new annotation (PR #142)

8. NADH:ferricytochrome-b5 oxidoreductase, EC 1.6.2.2
   NADH + 2 Ferricytochrome b5 <=> H+ + NAD + 2 Ferrocytochrome b5  (endoplasmic reticulum membrane)
   Genes: CBR1 [YIL043C] or PGA3 [YML125C]
   Note: added after new annotation (PR #142)

9. NADH-cytochrome b5 reductase 1 (EC 1.6.2.2) (Microsomal cytochrome b reductase) (P35)
   NADH + 2 Ferricytochrome b5 <=> H+ + NAD + 2 Ferrocytochrome b5  (mitochondrion)
   Genes: CBR1 [YIL043C] or MCR1 [YKL150W] or PGA3 [YML125C]
   Note: added after new annotation (PR #142)

Subsystem: Amino sugar and nucleotide sugar metabolism